Cecum.out.p_ctg.gfa.seq.fa.len.linear.fa.bin.762 (ParkinsonLab/ChickenGIT_modeling): guanosine ribonucleotides de novo biosynthesis
Organism: an organism or community that the file does not name
5 reactions and 2 genes.

- H2O + NAD + IMP <=> H+ + NADH + XMP in the cytosol. IMP:NAD+ oxidoreductase (EC 1.1.1.205, 1.2.1.14), encoded by sequence_2_739061_740509.
- ATP + NH3 + XMP => PPi + 3 H+ + AMP + GMP in the cytosol. Xanthosine-5'-phosphate:ammonia ligase (AMP-forming) (EC 6.3.5.2, 6.3.4.1), encoded by sequence_2_742835_744364.
- H2O + ATP + L-Glutamine + XMP => PPi + 3 H+ + AMP + L-Glutamate + GMP in the cytosol. Xanthosine-5'-phosphate:L-glutamine amido-ligase (AMP-forming) (EC 6.3.5.2, 6.3.4.1), encoded by sequence_2_742835_744364.
- H2O + NAD + 6-Thioinosine 5'-monophosphate <=> H+ + NADH + 6-Thioxanthine 5'-monophosphate in the cytosol. 6-thioinosine 5'-monophosphate:NAD+ oxidoreductase (EC 1.1.1.205, 1.2.1.14), encoded by sequence_2_739061_740509.
- H2O + ATP + L-Glutamine + 6-Thioxanthine 5'-monophosphate => PPi + 3 H+ + AMP + L-Glutamate + 6-Thioguanosine monophosphate in the cytosol. 6-thioxanthine 5'-monophosphate:L-glutamine amido-ligase (AMP-forming) (EC 6.3.5.2, 6.3.4.1), encoded by sequence_2_742835_744364.

Genes: sequence_2_739061_740509, sequence_2_742835_744364